Path2Models BMID000000141442: Benzoate degradation
Organism: Mycobacterium vanbaalenii (strain DSM 7251 / PYR-1)
17 reactions and 124 genes.
The model assigns no subsystems; reactions are grouped by the KEGG pathway of their KEGG reaction, so a group may be only a fragment of its pathway. Arrows are two-way because the pipeline did not curate directions.

1. (S)-3-Hydroxybutanoyl-CoA hydro-lyase, EC 4.2.1.-, 4.2.1.116, 4.2.1.17, 4.2.1.55
   H2O + crotonoyl-CoA(4-) ⇌ (S)-3-hydroxybutanoyl-CoA(4-)  (intracellular)
   Genes: Mvan_0780 or Mvan_1226 or Mvan_1270 or Mvan_1272 or Mvan_1990 or Mvan_2089 or Mvan_2320 or Mvan_2741 or Mvan_4005 or Mvan_4083 or Mvan_4579 or Mvan_4680 or Mvan_4681 or Mvan_4851 or Mvan_4992 or Mvan_5066 or Mvan_5216 or Mvan_5266 or Mvan_5613 or MetaCyc_GIWR_222_MONOMER or MetaCyc_GIWR_343_MONOMER or MetaCyc_GIWR_347_MONOMER or MetaCyc_GIWR_1634_MONOMER or MetaCyc_GIWR_1995_MONOMER or MetaCyc_GIWR_1996_MONOMER or MetaCyc_GIWR_1997_MONOMER or MetaCyc_GIWR_1999_MONOMER or MetaCyc_GIWR_2628_MONOMER or MetaCyc_GIWR_2896_MONOMER or MetaCyc_GIWR_3065_MONOMER or MetaCyc_GIWR_3425_MONOMER or MetaCyc_GIWR_3629_MONOMER or MetaCyc_GIWR_3966_MONOMER or MetaCyc_GIWR_4020_MONOMER or MetaCyc_GIWR_4171_MONOMER or MetaCyc_GIWR_4242_MONOMER or MetaCyc_GIWR_4265_MONOMER or MetaCyc_GIWR_4288_MONOMER or MetaCyc_GIWR_4628_MONOMER

2. (S)-3-Hydroxybutanoyl-CoA:NADP+ oxidoreductase, EC 1.1.1.157, 1.1.1.35
   H(+) + acetoacetyl-CoA(4-) + NADPH ⇌ (S)-3-hydroxybutanoyl-CoA(4-) + NADP(+)  (intracellular)
   Genes: Mvan_0802 or Mvan_5066

3. Acetyl-CoA:acetyl-CoA C-acetyltransferase, EC 2.3.1.16, 2.3.1.9
   CoA + acetoacetyl-CoA(4-) ⇌ 2 acetyl-CoA(4-)  (intracellular)
   Genes: Mvan_0260 or Mvan_0900 or Mvan_0916 or Mvan_1976 or Mvan_1988 or Mvan_3068 or Mvan_4305 or Mvan_4677 or Mvan_4866 or Mvan_4891 or Mvan_4939 or Mvan_5067 or Mvan_5222 or Mvan_5259 or Mvan_5282

4. R05586, EC 2.3.1.-
   CoA + 3-oxopimeloyl-CoA(5-) ⇌ acetyl-CoA(4-) + glutaryl-CoA(5-)  (intracellular)
   Genes: Mvan_0251

5. Succinyl-CoA:acetyl-CoA C-acyltransferase, EC 2.3.1.-, 2.3.1.16, 2.3.1.174
   CoA + 3-oxoadipyl-CoA(5-) ⇌ acetyl-CoA(4-) + succinyl-CoA(5-)  (intracellular)
   Genes: Mvan_2617 or Mvan_4206 or Mvan_4589

6. acetaldehyde:NAD+ oxidoreductase (CoA-acetylating), EC 1.2.1.10
   H(+) + NADH(2-) + acetyl-CoA(4-) ⇌ CoA + acetaldehyde + NAD(+)  (intracellular)
   Genes: Mvan_0443 or Mvan_0596 or Mvan_5235 or MetaCyc_GIWR_108_MONOMER or MetaCyc_GIWR_355_MONOMER or MetaCyc_GIWR_526_MONOMER or MetaCyc_GIWR_776_MONOMER or MetaCyc_GIWR_909_MONOMER or MetaCyc_GIWR_1037_MONOMER or MetaCyc_GIWR_1652_MONOMER or MetaCyc_GIWR_1854_MONOMER or MetaCyc_GIWR_1866_MONOMER or MetaCyc_GIWR_2017_MONOMER or MetaCyc_GIWR_2021_MONOMER or MetaCyc_GIWR_2240_MONOMER or MetaCyc_GIWR_3164_MONOMER or MetaCyc_GIWR_4191_MONOMER or MetaCyc_GIWR_4997_MONOMER or MetaCyc_GIWR_5205_MONOMER or MetaCyc_GIWR_5619_MONOMER or MetaCyc_GIWR_601_MONOMER or MetaCyc_GIWR_4432_MONOMER or MetaCyc_GIWR_5284_MONOMER

7. 4-hydroxy-2-oxopentanoate pyruvate-lyase (acetaldehyde-forming), EC 4.1.3.39
   pyruvate + acetaldehyde ⇌ 4-hydroxy-2-oxopentanoate  (intracellular)
   Genes: Mvan_0597 or Mvan_4391 or Mvan_5234 or MetaCyc_GIWR_602_MONOMER or MetaCyc_GIWR_4431_MONOMER or MetaCyc_GIWR_5283_MONOMER

8. benzene,NADH:oxygene 1,2-oxidoreductase, EC 1.14.12.3
   H(+) + NADH(2-) + benzene + dioxygen ⇌ cis-1,2-dihydrobenzene-1,2-diol + NAD(+)  (intracellular)
   Genes: Mvan_0400 or Mvan_1327 or MetaCyc_GIWR_4456_MONOMER

9. cis-1,2-dihydrobenzene-1,2-diol:NAD+ oxidoreductase, EC 1.3.1.19
   H(+) + NADH(2-) + catechol ⇌ cis-1,2-dihydrobenzene-1,2-diol + NAD(+)  (intracellular)
   Genes: MetaCyc_GIWR_4452_MONOMER

10. R05582, EC 1.1.1.-
   H(+) + NADH(2-) + 2-ketocyclohexane-1-carboxyl-CoA ⇌ 2-hydroxy-cyclohexane-1-carboxyl-CoA + NAD(+)  (intracellular)
   Genes: Mvan_4185

11. Succinyl-CoA:3-oxoadipate CoA-transferase, EC 2.8.3.6
   3-oxoadipate + succinyl-CoA(5-) ⇌ 3-oxoadipyl-CoA(5-) + succinate(2-)  (intracellular)
   Genes: Mvan_0564 or Mvan_0565 or Mvan_4402 or Mvan_4403

12. Benzene-1,2,4-triol:oxygen 1,2-oxidoreductase (decyclizing), EC 1.13.11.37
   2 H(+) + maleylacetate ⇌ dioxygen + benzene-1,2,4-triol  (intracellular)
   Genes: Mvan_4404

13. Protocatechuate:oxygen 3,4-oxidoreductase (decyclizing), EC 1.13.11.3
   2 H(+) + 3-carboxy-cis,cis-muconate(3-) ⇌ 3,4-dihydroxybenzoate + dioxygen  (intracellular)
   Genes: Mvan_0560 or Mvan_0561 or MetaCyc_GIWR_564_MONOMER or MetaCyc_GIWR_565_MONOMER

14. 2-Carboxy-2,5-dihydro-5-oxofuran-2-acetate lyase (decyclizing), EC 5.5.1.2
   H(+) + 3-carboxy-cis,cis-muconate(3-) ⇌ 2-(carboxylatomethyl)-5-oxo-2,5-dihydro-2-furoate(2-)  (intracellular)
   Genes: Mvan_0562 or MetaCyc_GIWR_566_MONOMER

15. 4-Carboxymuconolactone carboxy-lyase, EC 4.1.1.44
   H(+) + 2-(carboxylatomethyl)-5-oxo-2,5-dihydro-2-furoate(2-) ⇌ CO(2) + 5-oxo-4,5-dihydro-2-furylacetate  (intracellular)
   Genes: Mvan_0563 or Mvan_3396 or Mvan_4821 or Mvan_4934 or Mvan_5154 or MetaCyc_GIWR_567_MONOMER or MetaCyc_GIWR_803_MONOMER or MetaCyc_GIWR_933_MONOMER or MetaCyc_GIWR_3060_MONOMER or MetaCyc_GIWR_3421_MONOMER or MetaCyc_GIWR_4216_MONOMER or MetaCyc_GIWR_4247_MONOMER or MetaCyc_GIWR_4352_MONOMER or MetaCyc_GIWR_4863_MONOMER or MetaCyc_GIWR_4978_MONOMER or MetaCyc_GIWR_5202_MONOMER

16. 4-carboxymethylbut-3-en-4-olide enol-lactonohydrolase, EC 3.1.1.24
   H2O + 5-oxo-4,5-dihydro-2-furylacetate ⇌ H(+) + 3-oxoadipate  (intracellular)
   Genes: Mvan_0563 or MetaCyc_GIWR_567_MONOMER

17. 4-Oxalocrotonate carboxy-lyase, EC 4.1.1.77
   H(+) + (3E)-2-oxohex-3-enedioate ⇌ CO(2) + 2-Hydroxy-2,4-pentadienoate  (intracellular)
   Genes: Mvan_0595 or Mvan_5236 or MetaCyc_GIWR_600_MONOMER or MetaCyc_GIWR_5285_MONOMER

Genes: Mvan_0780, Mvan_1226, Mvan_1270, Mvan_1272, Mvan_1990, Mvan_2089, Mvan_2320, Mvan_2741, Mvan_4005, Mvan_4083, Mvan_4579, Mvan_4680, Mvan_4681, Mvan_4851, Mvan_4992, Mvan_5066, Mvan_5216, Mvan_5266, Mvan_5613, MetaCyc_GIWR_222_MONOMER, MetaCyc_GIWR_343_MONOMER, MetaCyc_GIWR_347_MONOMER, MetaCyc_GIWR_1634_MONOMER, MetaCyc_GIWR_1995_MONOMER, MetaCyc_GIWR_1996_MONOMER, MetaCyc_GIWR_1997_MONOMER, MetaCyc_GIWR_1999_MONOMER, MetaCyc_GIWR_2628_MONOMER, MetaCyc_GIWR_2896_MONOMER, MetaCyc_GIWR_3065_MONOMER, MetaCyc_GIWR_3425_MONOMER, MetaCyc_GIWR_3629_MONOMER, MetaCyc_GIWR_3966_MONOMER, MetaCyc_GIWR_4020_MONOMER, MetaCyc_GIWR_4171_MONOMER, MetaCyc_GIWR_4242_MONOMER, MetaCyc_GIWR_4265_MONOMER, MetaCyc_GIWR_4288_MONOMER, MetaCyc_GIWR_4628_MONOMER, Mvan_0260, Mvan_0900, Mvan_0916, Mvan_1976, Mvan_1988, Mvan_3068, Mvan_4305, Mvan_4677, Mvan_4866, Mvan_4891, Mvan_4939, Mvan_5067, Mvan_5222, Mvan_5259, Mvan_5282, Mvan_0597, Mvan_4391, Mvan_5234, MetaCyc_GIWR_602_MONOMER, MetaCyc_GIWR_4431_MONOMER, MetaCyc_GIWR_5283_MONOMER, Mvan_0400, Mvan_1327, MetaCyc_GIWR_4456_MONOMER, Mvan_4404, Mvan_0560, Mvan_0561, MetaCyc_GIWR_564_MONOMER, MetaCyc_GIWR_565_MONOMER, Mvan_0562, MetaCyc_GIWR_566_MONOMER, Mvan_0563, Mvan_3396, Mvan_4821, Mvan_4934, Mvan_5154, MetaCyc_GIWR_567_MONOMER, MetaCyc_GIWR_803_MONOMER, MetaCyc_GIWR_933_MONOMER, MetaCyc_GIWR_3060_MONOMER, MetaCyc_GIWR_3421_MONOMER, MetaCyc_GIWR_4216_MONOMER, MetaCyc_GIWR_4247_MONOMER, MetaCyc_GIWR_4352_MONOMER, MetaCyc_GIWR_4863_MONOMER, MetaCyc_GIWR_4978_MONOMER, MetaCyc_GIWR_5202_MONOMER, Mvan_0251, Mvan_4185, Mvan_0802, Mvan_2617, Mvan_4206, Mvan_4589, Mvan_0564, Mvan_0565, Mvan_4402, Mvan_4403, Mvan_0595, Mvan_5236, MetaCyc_GIWR_600_MONOMER, MetaCyc_GIWR_5285_MONOMER, Mvan_0443, Mvan_0596, Mvan_5235, MetaCyc_GIWR_108_MONOMER, MetaCyc_GIWR_355_MONOMER, MetaCyc_GIWR_526_MONOMER, MetaCyc_GIWR_776_MONOMER, MetaCyc_GIWR_909_MONOMER, MetaCyc_GIWR_1037_MONOMER, MetaCyc_GIWR_1652_MONOMER, MetaCyc_GIWR_1854_MONOMER, MetaCyc_GIWR_1866_MONOMER, MetaCyc_GIWR_2017_MONOMER, MetaCyc_GIWR_2021_MONOMER, MetaCyc_GIWR_2240_MONOMER, MetaCyc_GIWR_3164_MONOMER, MetaCyc_GIWR_4191_MONOMER, MetaCyc_GIWR_4997_MONOMER, MetaCyc_GIWR_5205_MONOMER, MetaCyc_GIWR_5619_MONOMER, MetaCyc_GIWR_601_MONOMER, MetaCyc_GIWR_4432_MONOMER, MetaCyc_GIWR_5284_MONOMER, MetaCyc_GIWR_4452_MONOMER